AGORA2 Staphylococcus aureus M0934: Inositol phosphate metabolism
Organism: Staphylococcus aureus M0934
3 reactions and 1 gene.

- Water + 1D-myo-inositol 1-phosphate(2-) => myo-inositol + hydrogenphosphate in the cytosol. Myo-Inositol 1-Phosphatase (EC 3.1.3.25), encoded by U3O_RS14240.
- Water + 1D-myo-inositol 3-phosphate(2-) => myo-inositol + hydrogenphosphate in the cytosol. Myo-Inositol 3-Phosphatase (EC 3.1.3.25), encoded by U3O_RS14240.
- Water + 1D-myo-inositol 4-phosphate(2-) => myo-inositol + hydrogenphosphate in the cytosol. Myo-Inositol 4-Phosphatase (EC 3.1.3.25), encoded by U3O_RS14240.